One subsystem of Corynebacterium_ureicelerivorans (opencobra/cobratoolbox), a genome-scale metabolic model of Corynebacterium ureicelerivorans: 3 reactions and 4 genes.

1. Superoxide Dismutase, EC 1.15.1.1
   2 H+ + 2 superoxide => Hydrogen peroxide + O2  (cytosol)
   Genes: g.244935.CDS.2232

2. hydrogen peroxide reductase (thioredoxin), EC 1.11.1.15, 1.11.1.16
   Hydrogen peroxide + Reduced thioredoxin => 2 H2O + Oxidized thioredoxin  (cytosol)
   Genes: g.244935.CDS.2063 or g.244935.CDS.2177

3. Hydrogen-Peroxide:Hydrogen-Peroxide Oxidoreductase Ec:1.11.1.6
   2 Hydrogen peroxide => 2 H2O + O2  (cytosol)
   Genes: g.244935.CDS.196 or g.244935.CDS.196

Genes: g.244935.CDS.2232, g.244935.CDS.2063, g.244935.CDS.2177, g.244935.CDS.196

Subsystem: ROS detoxification